# Cardiolipin Biosynthesis CL(15:0/i-15:0/18:0/i-22:0) (SMP0300932)

Organism: Mus musculus
Category: Metabolite Pathway / Metabolic

## Description
Cardiolipin (CL) is an important component of the inner mitochondrial membrane where it constitutes about 20% of the total lipid composition. It is essential for the optimal function of numerous enzymes that are involved in mitochondrial energy metabolism (Wikipedia). Cardiolipin biosynthesis occurs mainly in the mitochondria, but there also exists an alternative synthesis route for CDP-diacylglycerol that takes place in the endoplasmic reticulum. This second route may supplement this pathway. All membrane-localized enzymes are coloured dark green in the image. First, dihydroxyacetone phosphate (or glycerone phosphate) from glycolysis is used by the cytosolic enzyme glycerol-3-phosphate dehydrogenase [NAD(+)] to synthesize sn-glycerol 3-phosphate. Second, the mitochondrial outer membrane enzyme glycerol-3-phosphate acyltransferase esterifies an acyl-group to the sn-1 position of sn-glycerol 3-phosphate to form 1-acyl-sn-glycerol 3-phosphate (lysophosphatidic acid or LPA). Third, the enzyme 1-acyl-sn-glycerol-3-phosphate acyltransferase converts LPA into phosphatidic acid (PA or 1,2-diacyl-sn-glycerol 3-phosphate) by esterifying an acyl-group to the sn-2 position of the glycerol backbone. PA is then transferred to the inner mitochondrial membrane to continue cardiolipin synthesis. Fourth, magnesium-dependent phosphatidate cytidylyltransferase catalyzes the conversion of PA into CDP-diacylglycerol. Fifth, CDP-diacylglycerol--glycerol-3-phosphate 3-phosphatidyltransferase synthesizes phosphatidylglycerophosphate (PGP). Sixth, phosphatidylglycerophosphatase and protein-tyrosine phosphatase dephosphorylates PGP to form phosphatidylglycerol (PG). Last, cardiolipin synthase catalyzes the synthesis of cardiolipin by transferring a phosphatidyl group from a second CDP-diacylglycerol to PG. It requires a divalent metal cation cofactor.

## References
PMID 3027100, PMID 3755721, PMID 3015943, PMID 1721057, PMID 16682971, PMID 16141072